EMBL GEMs Parabacteroides goldsteinii DSM 19448 WAL 12034: Glycine and Serine Metabolism
Organism: Parabacteroides goldsteinii DSM 19448 WAL 12034
8 reactions and 10 genes.
The model file names no subsystems; reactions are grouped by the subsystem or pathway that their identifiers have in BiGG, VMH, KEGG or MetaCyc, so a group may be only a fragment of its pathway.

- ATP + (R)-Glycerate → D-Glycerate 2-phosphate + ADP + H+ in the cytosol. Glycerate kinase (EC 2.7.1.31), encoded by WP_046145009.1.
- 3-Phospho-D-glycerate + NAD+ → 3-Phosphohydroxypyruvate + H+ + NADH in the cytosol. Phosphoglycerate dehydrogenase (EC 1.1.1.95), encoded by WP_007652647.1.
- 3-Phosphohydroxypyruvate + L-Glutamate → 2-Oxoglutarate + O-Phospho-L-serine in the cytosol. Phosphoserine transaminase (EC 2.6.1.52), encoded by WP_007652645.1.
- H2O + O-Phospho-L-serine → Phosphate + L-Serine in the cytosol. Phosphoserine phosphatase (L-serine) (EC 3.1.3.3), encoded by WP_044214432.1.
- L-Serine + 5,6,7,8-Tetrahydrofolate ⇌ Glycine + H2O + 5,10-Methylenetetrahydrofolate in the cytosol. Glycine hydroxymethyltransferase, reversible (EC 2.1.2.1), encoded by WP_046147251.1.
- Acetyl-CoA + Glycine ⇌ L-2-Amino-3-oxobutanoate + CoA in the cytosol. Glycine C-acetyltransferase (EC 2.3.1.37), encoded by spt [WP_007659011_1] or WP_010802868.1.
- L-Serine → Ammonium + Pyruvate in the cytosol. L-serine deaminase (EC 4.3.1.19), encoded by K6V26_RS11895 [WP_007655951_1] or ilvA [WP_009860208_1].
- NAD+ + L-Threonine → L-2-Amino-3-oxobutanoate + H+ + NADH in the cytosol. L-threonine dehydrogenase (EC 1.1.1.103), encoded by K6V26_RS15590 [WP_087880785_1].

Genes: WP_046147251.1, spt, WP_010802868.1, WP_046145009.1, WP_007652647.1, WP_007652645.1, WP_044214432.1, K6V26_RS11895, ilvA, K6V26_RS15590